One subsystem of SRR9220113.asm1 (Gibbons-Lab/2021_microbiome_course_data), a genome-scale metabolic model of an organism or community that the file does not name: 7 reactions and 9 genes.
The model file names no subsystems; reactions are grouped by the subsystem or pathway that their identifiers have in BiGG, VMH, KEGG or MetaCyc, so a group may be only a fragment of its pathway.

- ATP [cytosol] + Fe(III)dicitrate [periplasm] + H2O [cytosol] => ADP [cytosol] + Fe(III)dicitrate [cytosol] + H+ [cytosol] + Phosphate [cytosol]. Iron transport from ferric dicitrate via ABC system  periplasm, encoded by k141_32_18 or (k141_27_33 and k141_27_34).
- 2 Citrate + Iron (Fe3+) <=> Fe(III)dicitrate in the cytosol. Ferric dicitrate chelation, spontaneous (no gene).
- 2 Fe(III)dicitrate + Reduced FMN => 4 Citrate + 2 Fe2+ + FMN C17H19N4O9P + 2 H+ in the cytosol. Ferric dicitrate reductase  fmn, encoded by k141_6_26.
- Ferrypyoverdine P putida KT2440 specific [extracellular space] + H+ [periplasm] => Ferrypyoverdine P putida KT2440 specific [periplasm] + H+ [cytosol]. Ferrypioverdine  Pputida specific  Ton dependent transport, encoded by k141_133_18 and k141_133_19 and k141_287_42.
- 2 Ferrypyoverdine P putida KT2440 specific + Reduced pyrroloquinoline-quinone <=> 2 Fe2+ + 2 H+ + Pyrroloquinoline-quinone + 2 Pyoverdine P putida specific in the periplasm. Ferrypyoverdine  dissociation reduction  Pputida specific, no gene assigned.
- ATP [cytosol] + H2O [cytosol] + Pyoverdine P putida specific [periplasm] => ADP [cytosol] + H+ [cytosol] + Phosphate [cytosol] + Pyoverdine P putida specific [extracellular space]. Pyoverdine export system, encoded by k141_301_37 and k141_325_22.
- Iron (Fe3+) + Pyoverdine P putida specific <=> Ferrypyoverdine P putida KT2440 specific in the extracellular space. Ferripyoverdine complex formation  P putida KT2440 specific, spontaneous (no gene).

Subsystem: Iron uptake and metabolism